One subsystem of E_rectale_ATCC33656 (cumbof/muODE), a genome-scale metabolic model of an organism or community that the file does not name: 3 reactions and 4 genes.

1. (S)-Lactate:NAD+ oxidoreductase, EC 1.1.1.27
   NAD + L-Lactate ⇌ H+ + Pyruvate + NADH  (cytosol)
   Genes: NC_012781_1_2062

2. 3-Mercaptolactate:NAD+ oxidoreductase, EC 1.1.1.27
   NAD + 3-Mercaptolactate ⇌ H+ + NADH + Mercaptopyruvate  (cytosol)
   Genes: NC_012781_1_2062

3. methylmalonyl-CoA carboxy-lyase, EC 4.1.1.9
   H+ + L-methylmalonyl-CoA → CO2 + Propionyl-CoA  (cytosol)
   Genes: (NC_012781_1_1414 and NC_012781_1_1417) or NC_012781_1_2786

Subsystem: PWY-8086-GS